# Novobiocin biosynthesis - Bacillus pumilus MTCC B6033
KEGG pathway bpum00401
Organism: Bacillus pumilus MTCC B6033 (Prokaryotes > Bacteria > Bacilli > Bacillus)
Derived from the reference map by orthology, which does not show that the pathway is active here.
Only part of this genome's gene assignments is listed here.
Class: Metabolism > Biosynthesis of other secondary metabolites

## Reactions
* L-Tyrosine <=> 3-(4-Hydroxyphenyl)pyruvate. L-Tyrosine + 2-Oxoglutarate <=> 3-(4-Hydroxyphenyl)pyruvate + L-Glutamate (R00734, EC 2.6.1.9). Catalysed by histidinol-phosphate aminotransferase: BW16_10875.
* Prephenate => 3-(4-Hydroxyphenyl)pyruvate. Prephenate + NAD+ <=> 3-(4-Hydroxyphenyl)pyruvate + CO2 + NADH + H+ (R01728, EC 1.3.1.12). Catalysed by prephenate dehydrogenase: BW16_10870.
